Lactobacillus intestinalis DSM 6629 (Tjmoutinho/Lactobacillus): One carbon pool by folate
Organism: Lactobacillus intestinalis DSM 6629
8 reactions and 6 genes.
The model file names no subsystems; reactions are grouped by the subsystem or pathway that their identifiers have in BiGG, VMH, KEGG or MetaCyc, so a group may be only a fragment of its pathway.

1. 5,10-methylenetetrahydrofolate:NADP+ oxidoreductase (rxn00907_c), EC 1.5.1.5
   NADP + 5-10-Methylenetetrahydrofolate <-> NADPH + 5-10-Methenyltetrahydrofolate  (cytosol)
   Genes: (1423761_._3_._peg_._419 or 1423761_._3_._peg_._984) and (1423761_._3_._peg_._419 or 1423761_._3_._peg_._984)

2. 5,10-Methenyltetrahydrofolate 5-hydrolase(decyclizing) (rxn01211_c), EC 3.5.4.9
   H2O + 5-10-Methenyltetrahydrofolate <-> H+ + 10-Formyltetrahydrofolate  (cytosol)
   Genes: 1423761_._3_._peg_._119 or ((1423761_._3_._peg_._419 or 1423761_._3_._peg_._984) and (1423761_._3_._peg_._419 or 1423761_._3_._peg_._984))

3. Formate:tetrahydrofolate ligase (ADP-forming) (rxn00690_c), EC 6.3.4.3
   ATP + Formate + Tetrahydrofolate <-> ADP + Phosphate + 10-Formyltetrahydrofolate  (cytosol)
   Genes: 1423761_._3_._peg_._119

4. 5-Formyltetrahydrofolate:L-glutamate N-formiminotransferase (rxn02283_c), EC 2.1.2.5
   L-Glutamate + 5-Formyltetrahydrofolate <-> H+ + Tetrahydrofolate + N-Formyl-L-glutamate  (cytosol)
   Genes: 1423761_._3_._peg_._993

5. 5,6,7,8-Tetrahydrofolate:NADP+ oxidoreductase (rxn00686_c), EC 1.5.1.3
   NADP + Tetrahydrofolate <-> NADPH + H+ + Dihydrofolate  (cytosol)
   Genes: 1423761_._3_._peg_._24

6. Dihydrofolate:NADP+ oxidoreductase (rxn01602_c), EC 1.5.1.3
   NADP + Dihydrofolate <-> NADPH + H+ + Folate  (cytosol)
   Genes: 1423761_._3_._peg_._24

7. 5-Formyltetrahydrofolate cyclo-ligase (ADP-forming) (rxn01653_c), EC 6.3.3.2
   ATP + 5-Formyltetrahydrofolate -> ADP + Phosphate + 5-10-Methenyltetrahydrofolate  (cytosol)
   Genes: 1423761_._3_._peg_._934

8. 5-methyltetrahydrofolate:NADP+ oxidoreductase (rxn00910_c), EC 1.5.1.20
   NADPH + H+ + 5-10-Methylenetetrahydrofolate -> NADP + 5-Methyltetrahydrofolate  (cytosol)